Reactions with no subsystem in an organism or community that the file does not name (part 56 of 112)
Subsystem of pcSecKmarx (edkerk/pcSecYeastSpecies), a genome-scale metabolic model of an organism or community that the file does not name. It holds 17112 reactions and 738 genes.

- KLMA 50608 folding -> r 1073 1 complex in the cytoplasm. r_1073_1_complex_formation, no gene assigned.
- KLMA 50608 folding -> r 1074 1 complex in the cytoplasm. r_1074_1_complex_formation, no gene assigned.
- KLMA 50328 folding -> r 1075 1 fwd complex in the cytoplasm. r_1075_1_fwd_complex_formation, no gene assigned.
- KLMA 50328 folding -> r 1075 1 rvs complex in the cytoplasm. r_1075_1_rvs_complex_formation, no gene assigned.
- KLMA 20827 folding -> r 1075 2 fwd complex in the cytoplasm. r_1075_2_fwd_complex_formation, no gene assigned.
- KLMA 20827 folding -> r 1075 2 rvs complex in the cytoplasm. r_1075_2_rvs_complex_formation, no gene assigned.
- KLMA 20834 folding -> r 1075 3 fwd complex in the cytoplasm. r_1075_3_fwd_complex_formation, no gene assigned.
- KLMA 20834 folding -> r 1075 3 rvs complex in the cytoplasm. r_1075_3_rvs_complex_formation, no gene assigned.
- KLMA 80318 folding -> r 1075 4 fwd complex in the cytoplasm. r_1075_4_fwd_complex_formation, no gene assigned.
- KLMA 80318 folding -> r 1075 4 rvs complex in the cytoplasm. r_1075_4_rvs_complex_formation, no gene assigned.
- KLMA 20377 folding -> r 1077 fwd complex in the cytoplasm. r_1077_fwd_complex_formation, no gene assigned.
- KLMA 20377 folding -> r 1077 rvs complex in the cytoplasm. r_1077_rvs_complex_formation, no gene assigned.
- KLMA 20377 folding -> r 1078 fwd complex in the cytoplasm. r_1078_fwd_complex_formation, no gene assigned.
- KLMA 20377 folding -> r 1078 rvs complex in the cytoplasm. r_1078_rvs_complex_formation, no gene assigned.
- KLMA 20377 folding -> r 1079 fwd complex in the cytoplasm. r_1079_fwd_complex_formation, no gene assigned.
- KLMA 20377 folding -> r 1079 rvs complex in the cytoplasm. r_1079_rvs_complex_formation, no gene assigned.
- KLMA 20377 folding -> r 1080 fwd complex in the cytoplasm. r_1080_fwd_complex_formation, no gene assigned.
- KLMA 20377 folding -> r 1080 rvs complex in the cytoplasm. r_1080_rvs_complex_formation, no gene assigned.
- KLMA 50328 folding -> r 1082 1 fwd complex in the cytoplasm. r_1082_1_fwd_complex_formation, no gene assigned.
- KLMA 50328 folding -> r 1082 1 rvs complex in the cytoplasm. r_1082_1_rvs_complex_formation, no gene assigned.
- KLMA 20827 folding -> r 1082 2 fwd complex in the cytoplasm. r_1082_2_fwd_complex_formation, no gene assigned.
- KLMA 20827 folding -> r 1082 2 rvs complex in the cytoplasm. r_1082_2_rvs_complex_formation, no gene assigned.
- KLMA 20834 folding -> r 1082 3 fwd complex in the cytoplasm. r_1082_3_fwd_complex_formation, no gene assigned.
- KLMA 20834 folding -> r 1082 3 rvs complex in the cytoplasm. r_1082_3_rvs_complex_formation, no gene assigned.
- KLMA 80318 folding -> r 1082 4 fwd complex in the cytoplasm. r_1082_4_fwd_complex_formation, no gene assigned.
- KLMA 80318 folding -> r 1082 4 rvs complex in the cytoplasm. r_1082_4_rvs_complex_formation, no gene assigned.
- KLMA 10742 folding -> r 1083 4 fwd complex in the cytoplasm. r_1083_4_fwd_complex_formation, no gene assigned.
- KLMA 10742 folding -> r 1083 4 rvs complex in the cytoplasm. r_1083_4_rvs_complex_formation, no gene assigned.
- KLMA 20672 folding -> r 1083 5 fwd complex in the cytoplasm. r_1083_5_fwd_complex_formation, no gene assigned.
- KLMA 20672 folding -> r 1083 5 rvs complex in the cytoplasm. r_1083_5_rvs_complex_formation, no gene assigned.
- KLMA 40102 folding -> r 1084 1 fwd complex in the cytoplasm. r_1084_1_fwd_complex_formation, no gene assigned.
- KLMA 40102 folding -> r 1084 1 rvs complex in the cytoplasm. r_1084_1_rvs_complex_formation, no gene assigned.
- KLMA 40220 folding -> r 1084 2 fwd complex in the cytoplasm. r_1084_2_fwd_complex_formation, no gene assigned.
- KLMA 40220 folding -> r 1084 2 rvs complex in the cytoplasm. r_1084_2_rvs_complex_formation, no gene assigned.
- KLMA 80306 folding -> r 1084 3 fwd complex in the cytoplasm. r_1084_3_fwd_complex_formation, no gene assigned.
- KLMA 80306 folding -> r 1084 3 rvs complex in the cytoplasm. r_1084_3_rvs_complex_formation, no gene assigned.
- KLMA 80339 folding -> r 1084 5 fwd complex in the cytoplasm. r_1084_5_fwd_complex_formation, no gene assigned.
- KLMA 80339 folding -> r 1084 5 rvs complex in the cytoplasm. r_1084_5_rvs_complex_formation, no gene assigned.
- KLMA 60425 folding -> r 1084 6 fwd complex in the cytoplasm. r_1084_6_fwd_complex_formation, no gene assigned.
- KLMA 60425 folding -> r 1084 6 rvs complex in the cytoplasm. r_1084_6_rvs_complex_formation, no gene assigned.
- KLMA 50619 folding -> r 1089 complex in the cytoplasm. r_1089_complex_formation, no gene assigned.
- KLMA 10464 folding -> r 1090 1 complex in the cytoplasm. r_1090_1_complex_formation, no gene assigned.
- KLMA 20781 folding -> r 1090 2 complex in the cytoplasm. r_1090_2_complex_formation, no gene assigned.
- KLMA 40153 folding -> r 1090 4 complex in the cytoplasm. r_1090_4_complex_formation, no gene assigned.
- KLMA 10742 folding -> r 1091 4 fwd complex in the cytoplasm. r_1091_4_fwd_complex_formation, no gene assigned.
- KLMA 10742 folding -> r 1091 4 rvs complex in the cytoplasm. r_1091_4_rvs_complex_formation, no gene assigned.
- KLMA 20672 folding -> r 1091 5 fwd complex in the cytoplasm. r_1091_5_fwd_complex_formation, no gene assigned.
- KLMA 20672 folding -> r 1091 5 rvs complex in the cytoplasm. r_1091_5_rvs_complex_formation, no gene assigned.
- KLMA 10742 folding -> r 1092 4 fwd complex in the cytoplasm. r_1092_4_fwd_complex_formation, no gene assigned.
- KLMA 10742 folding -> r 1092 4 rvs complex in the cytoplasm. r_1092_4_rvs_complex_formation, no gene assigned.
- KLMA 20672 folding -> r 1092 5 fwd complex in the cytoplasm. r_1092_5_fwd_complex_formation, no gene assigned.
- KLMA 20672 folding -> r 1092 5 rvs complex in the cytoplasm. r_1092_5_rvs_complex_formation, no gene assigned.
- KLMA 10742 folding -> r 1093 4 fwd complex in the cytoplasm. r_1093_4_fwd_complex_formation, no gene assigned.
- KLMA 10742 folding -> r 1093 4 rvs complex in the cytoplasm. r_1093_4_rvs_complex_formation, no gene assigned.
- KLMA 20672 folding -> r 1093 5 fwd complex in the cytoplasm. r_1093_5_fwd_complex_formation, no gene assigned.
- KLMA 20672 folding -> r 1093 5 rvs complex in the cytoplasm. r_1093_5_rvs_complex_formation, no gene assigned.
- KLMA 10742 folding -> r 1094 4 fwd complex in the cytoplasm. r_1094_4_fwd_complex_formation, no gene assigned.
- KLMA 10742 folding -> r 1094 4 rvs complex in the cytoplasm. r_1094_4_rvs_complex_formation, no gene assigned.
- KLMA 20672 folding -> r 1094 5 fwd complex in the cytoplasm. r_1094_5_fwd_complex_formation, no gene assigned.
- KLMA 20672 folding -> r 1094 5 rvs complex in the cytoplasm. r_1094_5_rvs_complex_formation, no gene assigned.
- KLMA 50229 folding -> r 1096 1 fwd complex in the cytoplasm. r_1096_1_fwd_complex_formation, no gene assigned.
- KLMA 50229 folding -> r 1096 1 rvs complex in the cytoplasm. r_1096_1_rvs_complex_formation, no gene assigned.
- KLMA 60464 folding -> r 1096 2 fwd complex in the cytoplasm. r_1096_2_fwd_complex_formation, no gene assigned.
- KLMA 60464 folding -> r 1096 2 rvs complex in the cytoplasm. r_1096_2_rvs_complex_formation, no gene assigned.
- KLMA 70127 folding -> r 1099 complex in the cytoplasm. r_1099_complex_formation, no gene assigned.
- KLMA 70127 folding -> r 1100 complex in the cytoplasm. r_1100_complex_formation, no gene assigned.
- KLMA 30211 folding -> r 1101 2 complex in the cytoplasm. r_1101_2_complex_formation, no gene assigned.
- KLMA 40191 folding -> r 1104 complex in the cytoplasm. r_1104_complex_formation, no gene assigned.
- KLMA 80312 folding -> r 1105 complex in the cytoplasm. r_1105_complex_formation, no gene assigned.
- KLMA 40122 folding -> r 1106 1 complex in the cytoplasm. r_1106_1_complex_formation, no gene assigned.
- KLMA 10483 folding -> r 1107 1 complex in the cytoplasm. r_1107_1_complex_formation, no gene assigned.
- KLMA 20493 folding -> r 1108 1 complex in the cytoplasm. r_1108_1_complex_formation, no gene assigned.
- KLMA 60301 folding -> r 1108 2 complex in the cytoplasm. r_1108_2_complex_formation, no gene assigned.
- KLMA 10524 folding -> r 1110 2 complex in the cytoplasm. r_1110_2_complex_formation, no gene assigned.
- KLMA 60476 folding -> r 1111 2 complex in the cytoplasm. r_1111_2_complex_formation, no gene assigned.
- KLMA 10670 folding -> r 1113 1 complex in the cytoplasm. r_1113_1_complex_formation, no gene assigned.
- KLMA 70371 folding -> r 1119 fwd complex in the cytoplasm. r_1119_fwd_complex_formation, no gene assigned.
- KLMA 70371 folding -> r 1119 rvs complex in the cytoplasm. r_1119_rvs_complex_formation, no gene assigned.
- KLMA 70102 folding -> r 1120 2 fwd complex in the cytoplasm. r_1120_2_fwd_complex_formation, no gene assigned.
- KLMA 70102 folding -> r 1120 2 rvs complex in the cytoplasm. r_1120_2_rvs_complex_formation, no gene assigned.
- KLMA 60413 folding -> r 1121 2 complex in the cytoplasm. r_1121_2_complex_formation, no gene assigned.
- KLMA 60415 folding -> r 1121 3 complex in the cytoplasm. r_1121_3_complex_formation, no gene assigned.
- KLMA 50536 folding -> r 1122 complex in the cytoplasm. r_1122_complex_formation, no gene assigned.
- KLMA 60286 folding -> r 1124 1 fwd complex in the cytoplasm. r_1124_1_fwd_complex_formation, no gene assigned.
- KLMA 60286 folding -> r 1124 1 rvs complex in the cytoplasm. r_1124_1_rvs_complex_formation, no gene assigned.
- KLMA 80178 folding -> r 1124 2 fwd complex in the cytoplasm. r_1124_2_fwd_complex_formation, no gene assigned.
- KLMA 80178 folding -> r 1124 2 rvs complex in the cytoplasm. r_1124_2_rvs_complex_formation, no gene assigned.
- KLMA 60286 folding -> r 1125 1 fwd complex in the cytoplasm. r_1125_1_fwd_complex_formation, no gene assigned.
- KLMA 60286 folding -> r 1125 1 rvs complex in the cytoplasm. r_1125_1_rvs_complex_formation, no gene assigned.
- KLMA 80178 folding -> r 1125 2 fwd complex in the cytoplasm. r_1125_2_fwd_complex_formation, no gene assigned.
- KLMA 80178 folding -> r 1125 2 rvs complex in the cytoplasm. r_1125_2_rvs_complex_formation, no gene assigned.
- KLMA 30250 folding -> r 1126 complex in the cytoplasm. r_1126_complex_formation, no gene assigned.
- KLMA 50217 folding -> r 1127 complex in the cytoplasm. r_1127_complex_formation, no gene assigned.
- KLMA 20637 folding -> r 1129 2 complex in the cytoplasm. r_1129_2_complex_formation, no gene assigned.
- KLMA 20637 folding -> r 1130 2 complex in the cytoplasm. r_1130_2_complex_formation, no gene assigned.
- KLMA 20354 folding -> r 1131 1 fwd complex in the cytoplasm. r_1131_1_fwd_complex_formation, no gene assigned.
- KLMA 20354 folding -> r 1131 1 rvs complex in the cytoplasm. r_1131_1_rvs_complex_formation, no gene assigned.
- KLMA 80406 folding -> r 1131 2 fwd complex in the cytoplasm. r_1131_2_fwd_complex_formation, no gene assigned.
- KLMA 80406 folding -> r 1131 2 rvs complex in the cytoplasm. r_1131_2_rvs_complex_formation, no gene assigned.
- KLMA 40102 folding -> r 1136 1 fwd complex in the cytoplasm. r_1136_1_fwd_complex_formation, no gene assigned.
- KLMA 40102 folding -> r 1136 1 rvs complex in the cytoplasm. r_1136_1_rvs_complex_formation, no gene assigned.
- KLMA 40220 folding -> r 1136 2 fwd complex in the cytoplasm. r_1136_2_fwd_complex_formation, no gene assigned.
- KLMA 40220 folding -> r 1136 2 rvs complex in the cytoplasm. r_1136_2_rvs_complex_formation, no gene assigned.
- KLMA 80306 folding -> r 1136 3 fwd complex in the cytoplasm. r_1136_3_fwd_complex_formation, no gene assigned.
- KLMA 80306 folding -> r 1136 3 rvs complex in the cytoplasm. r_1136_3_rvs_complex_formation, no gene assigned.
- KLMA 50315 folding -> r 1136 6 fwd complex in the cytoplasm. r_1136_6_fwd_complex_formation, no gene assigned.
- KLMA 50315 folding -> r 1136 6 rvs complex in the cytoplasm. r_1136_6_rvs_complex_formation, no gene assigned.
- KLMA 40053 folding -> r 1137 complex in the cytoplasm. r_1137_complex_formation, no gene assigned.
- KLMA 60439 folding -> r 1138 3 complex in the cytoplasm. r_1138_3_complex_formation, no gene assigned.
- KLMA 60439 folding -> r 1139 3 complex in the cytoplasm. r_1139_3_complex_formation, no gene assigned.
- KLMA 30088 folding -> r 1141 1 fwd complex in the cytoplasm. r_1141_1_fwd_complex_formation, no gene assigned.
- KLMA 30088 folding -> r 1141 1 rvs complex in the cytoplasm. r_1141_1_rvs_complex_formation, no gene assigned.
- KLMA 70312 folding -> r 1141 2 fwd complex in the cytoplasm. r_1141_2_fwd_complex_formation, no gene assigned.
- KLMA 70312 folding -> r 1141 2 rvs complex in the cytoplasm. r_1141_2_rvs_complex_formation, no gene assigned.
- KLMA 60279 folding -> r 1142 complex in the cytoplasm. r_1142_complex_formation, no gene assigned.
- KLMA 30203 folding -> r 1143 complex in the cytoplasm. r_1143_complex_formation, no gene assigned.
- KLMA 30203 folding -> r 1144 complex in the cytoplasm. r_1144_complex_formation, no gene assigned.
- KLMA 40102 folding -> r 1145 1 complex in the cytoplasm. r_1145_1_complex_formation, no gene assigned.
- KLMA 40220 folding -> r 1145 2 complex in the cytoplasm. r_1145_2_complex_formation, no gene assigned.
- KLMA 80306 folding -> r 1145 3 complex in the cytoplasm. r_1145_3_complex_formation, no gene assigned.
- KLMA 50315 folding -> r 1145 6 complex in the cytoplasm. r_1145_6_complex_formation, no gene assigned.
- KLMA 40102 folding -> r 1146 1 complex in the cytoplasm. r_1146_1_complex_formation, no gene assigned.
- KLMA 40220 folding -> r 1146 2 complex in the cytoplasm. r_1146_2_complex_formation, no gene assigned.
- KLMA 80306 folding -> r 1146 3 complex in the cytoplasm. r_1146_3_complex_formation, no gene assigned.
- KLMA 50315 folding -> r 1146 6 complex in the cytoplasm. r_1146_6_complex_formation, no gene assigned.
- KLMA 80339 folding -> r 1147 complex in the cytoplasm. r_1147_complex_formation, no gene assigned.
- KLMA 40102 folding -> r 1148 1 complex in the cytoplasm. r_1148_1_complex_formation, no gene assigned.
- KLMA 40220 folding -> r 1148 2 complex in the cytoplasm. r_1148_2_complex_formation, no gene assigned.
- KLMA 80306 folding -> r 1148 3 complex in the cytoplasm. r_1148_3_complex_formation, no gene assigned.
- KLMA 50315 folding -> r 1148 6 complex in the cytoplasm. r_1148_6_complex_formation, no gene assigned.
- KLMA 40102 folding -> r 1149 1 complex in the cytoplasm. r_1149_1_complex_formation, no gene assigned.
- KLMA 40220 folding -> r 1149 2 complex in the cytoplasm. r_1149_2_complex_formation, no gene assigned.
- KLMA 80306 folding -> r 1149 3 complex in the cytoplasm. r_1149_3_complex_formation, no gene assigned.
- KLMA 50315 folding -> r 1149 6 complex in the cytoplasm. r_1149_6_complex_formation, no gene assigned.
- KLMA 80339 folding -> r 1150 complex in the cytoplasm. r_1150_complex_formation, no gene assigned.
- KLMA 20256 folding -> r 1151 fwd complex in the cytoplasm. r_1151_fwd_complex_formation, no gene assigned.
- KLMA 20256 folding -> r 1151 rvs complex in the cytoplasm. r_1151_rvs_complex_formation, no gene assigned.
- KLMA 40523 folding -> r 1153 complex in the cytoplasm. r_1153_complex_formation, no gene assigned.
- KLMA 60412 folding -> r 1154 complex in the cytoplasm. r_1154_complex_formation, no gene assigned.
- KLMA 30295 folding -> r 1156 complex in the cytoplasm. r_1156_complex_formation, no gene assigned.
- KLMA 50258 folding -> r 1157 1 complex in the cytoplasm. r_1157_1_complex_formation, no gene assigned.
- KLMA 50193 folding -> r 1157 2 complex in the cytoplasm. r_1157_2_complex_formation, no gene assigned.
- KLMA 80142 folding -> r 1158 fwd complex in the cytoplasm. r_1158_fwd_complex_formation, no gene assigned.
- KLMA 80142 folding -> r 1158 rvs complex in the cytoplasm. r_1158_rvs_complex_formation, no gene assigned.
- KLMA 10458 folding -> r 1159 1 fwd complex in the cytoplasm. r_1159_1_fwd_complex_formation, no gene assigned.
- KLMA 10458 folding -> r 1159 1 rvs complex in the cytoplasm. r_1159_1_rvs_complex_formation, no gene assigned.
- KLMA 10592 folding -> r 1159 2 fwd complex in the cytoplasm. r_1159_2_fwd_complex_formation, no gene assigned.
- KLMA 10592 folding -> r 1159 2 rvs complex in the cytoplasm. r_1159_2_rvs_complex_formation, no gene assigned.
- KLMA 10783 folding -> r 1160 complex in the cytoplasm. r_1160_complex_formation, no gene assigned.
- KLMA 10783 folding -> r 1161 complex in the cytoplasm. r_1161_complex_formation, no gene assigned.
- KLMA 30295 folding -> r 1163 complex in the cytoplasm. r_1163_complex_formation, no gene assigned.
- KLMA 30295 folding -> r 1164 complex in the cytoplasm. r_1164_complex_formation, no gene assigned.
- KLMA 30295 folding -> r 1165 complex in the cytoplasm. r_1165_complex_formation, no gene assigned.
- KLMA 30577 folding -> r 1167 1 fwd complex in the cytoplasm. r_1167_1_fwd_complex_formation, no gene assigned.
- KLMA 30577 folding -> r 1167 1 rvs complex in the cytoplasm. r_1167_1_rvs_complex_formation, no gene assigned.
- KLMA 40310 folding -> r 1167 2 fwd complex in the cytoplasm. r_1167_2_fwd_complex_formation, no gene assigned.
- KLMA 40310 folding -> r 1167 2 rvs complex in the cytoplasm. r_1167_2_rvs_complex_formation, no gene assigned.
- KLMA 30577 folding -> r 1168 fwd complex in the cytoplasm. r_1168_fwd_complex_formation, no gene assigned.
- KLMA 30577 folding -> r 1168 rvs complex in the cytoplasm. r_1168_rvs_complex_formation, no gene assigned.
- KLMA 30398 folding -> r 1169 complex in the cytoplasm. r_1169_complex_formation, no gene assigned.
- KLMA 30009 folding -> r 1170 complex in the cytoplasm. r_1170_complex_formation, no gene assigned.
- KLMA 70371 folding -> r 1171 fwd complex in the cytoplasm. r_1171_fwd_complex_formation, no gene assigned.
- KLMA 70371 folding -> r 1171 rvs complex in the cytoplasm. r_1171_rvs_complex_formation, no gene assigned.
- KLMA 60131 folding -> r 1172 1 complex in the cytoplasm. r_1172_1_complex_formation, no gene assigned.
- KLMA 30088 folding -> r 1175 1 fwd complex in the cytoplasm. r_1175_1_fwd_complex_formation, no gene assigned.
- KLMA 30088 folding -> r 1175 1 rvs complex in the cytoplasm. r_1175_1_rvs_complex_formation, no gene assigned.
- KLMA 70312 folding -> r 1175 2 fwd complex in the cytoplasm. r_1175_2_fwd_complex_formation, no gene assigned.
- KLMA 70312 folding -> r 1175 2 rvs complex in the cytoplasm. r_1175_2_rvs_complex_formation, no gene assigned.
- KLMA 80301 folding -> r 1180 2 complex in the cytoplasm. r_1180_2_complex_formation, no gene assigned.
- KLMA 20604 folding -> r 1183 complex in the cytoplasm. r_1183_complex_formation, no gene assigned.
- KLMA 20604 folding -> r 1184 complex in the cytoplasm. r_1184_complex_formation, no gene assigned.
- KLMA 40301 folding -> r 1185 fwd complex in the cytoplasm. r_1185_fwd_complex_formation, no gene assigned.
- KLMA 40301 folding -> r 1185 rvs complex in the cytoplasm. r_1185_rvs_complex_formation, no gene assigned.
- KLMA 20288 folding -> r 1186 complex in the cytoplasm. r_1186_complex_formation, no gene assigned.
- KLMA 70044 folding -> r 1187 complex in the cytoplasm. r_1187_complex_formation, no gene assigned.
- KLMA 60423 folding -> r 1188 fwd complex in the cytoplasm. r_1188_fwd_complex_formation, no gene assigned.
- KLMA 60423 folding -> r 1188 rvs complex in the cytoplasm. r_1188_rvs_complex_formation, no gene assigned.
- KLMA 30009 folding -> r 1189 complex in the cytoplasm. r_1189_complex_formation, no gene assigned.
- KLMA 10683 folding -> r 1190 fwd complex in the cytoplasm. r_1190_fwd_complex_formation, no gene assigned.
- KLMA 10683 folding -> r 1190 rvs complex in the cytoplasm. r_1190_rvs_complex_formation, no gene assigned.
- KLMA 30024 folding -> r 1195 complex in the cytoplasm. r_1195_complex_formation, no gene assigned.
- KLMA 30024 folding -> r 1196 complex in the cytoplasm. r_1196_complex_formation, no gene assigned.
- KLMA 10677 folding -> r 1197 complex in the cytoplasm. r_1197_complex_formation, no gene assigned.
- KLMA 30602 folding -> r 1201 1 complex in the cytoplasm. r_1201_1_complex_formation, no gene assigned.
- KLMA 50533 folding -> r 1201 2 complex in the cytoplasm. r_1201_2_complex_formation, no gene assigned.
- KLMA 60075 folding -> r 1202 complex in the cytoplasm. r_1202_complex_formation, no gene assigned.
- KLMA 50315 folding -> r 1205 1 complex in the cytoplasm. r_1205_1_complex_formation, no gene assigned.
- KLMA 50315 folding -> r 1206 1 complex in the cytoplasm. r_1206_1_complex_formation, no gene assigned.
- KLMA 40290 folding -> r 1207 fwd complex in the cytoplasm. r_1207_fwd_complex_formation, no gene assigned.
- KLMA 40290 folding -> r 1207 rvs complex in the cytoplasm. r_1207_rvs_complex_formation, no gene assigned.
- KLMA 40290 folding -> r 1208 fwd complex in the cytoplasm. r_1208_fwd_complex_formation, no gene assigned.
- KLMA 40290 folding -> r 1208 rvs complex in the cytoplasm. r_1208_rvs_complex_formation, no gene assigned.
- KLMA 70371 folding -> r 1211 complex in the cytoplasm. r_1211_complex_formation, no gene assigned.
- KLMA 70371 folding -> r 1212 fwd complex in the cytoplasm. r_1212_fwd_complex_formation, no gene assigned.
- KLMA 70371 folding -> r 1212 rvs complex in the cytoplasm. r_1212_rvs_complex_formation, no gene assigned.
- KLMA 80317 folding -> r 1217 fwd complex in the cytoplasm. r_1217_fwd_complex_formation, no gene assigned.
- KLMA 80317 folding -> r 1217 rvs complex in the cytoplasm. r_1217_rvs_complex_formation, no gene assigned.
- KLMA 20459 folding -> r 1510 3 fwd complex in the cytoplasm. r_1510_3_fwd_complex_formation, no gene assigned.
- KLMA 20459 folding -> r 1510 3 rvs complex in the cytoplasm. r_1510_3_rvs_complex_formation, no gene assigned.
- KLMA 80367 folding -> r 1510 4 fwd complex in the cytoplasm. r_1510_4_fwd_complex_formation, no gene assigned.
- KLMA 80367 folding -> r 1510 4 rvs complex in the cytoplasm. r_1510_4_rvs_complex_formation, no gene assigned.
- KLMA 50592 folding -> r 1510 5 fwd complex in the cytoplasm. r_1510_5_fwd_complex_formation, no gene assigned.
- KLMA 50592 folding -> r 1510 5 rvs complex in the cytoplasm. r_1510_5_rvs_complex_formation, no gene assigned.
- KLMA 20459 folding -> r 1511 4 fwd complex in the cytoplasm. r_1511_4_fwd_complex_formation, no gene assigned.
- KLMA 20459 folding -> r 1511 4 rvs complex in the cytoplasm. r_1511_4_rvs_complex_formation, no gene assigned.
- KLMA 80367 folding -> r 1511 5 fwd complex in the cytoplasm. r_1511_5_fwd_complex_formation, no gene assigned.
- KLMA 80367 folding -> r 1511 5 rvs complex in the cytoplasm. r_1511_5_rvs_complex_formation, no gene assigned.
- KLMA 50592 folding -> r 1511 6 fwd complex in the cytoplasm. r_1511_6_fwd_complex_formation, no gene assigned.
- KLMA 50592 folding -> r 1511 6 rvs complex in the cytoplasm. r_1511_6_rvs_complex_formation, no gene assigned.
- KLMA 20459 folding -> r 1512 4 fwd complex in the cytoplasm. r_1512_4_fwd_complex_formation, no gene assigned.
- KLMA 20459 folding -> r 1512 4 rvs complex in the cytoplasm. r_1512_4_rvs_complex_formation, no gene assigned.
- KLMA 80367 folding -> r 1512 5 fwd complex in the cytoplasm. r_1512_5_fwd_complex_formation, no gene assigned.
- KLMA 80367 folding -> r 1512 5 rvs complex in the cytoplasm. r_1512_5_rvs_complex_formation, no gene assigned.
- KLMA 50592 folding -> r 1512 6 fwd complex in the cytoplasm. r_1512_6_fwd_complex_formation, no gene assigned.
- KLMA 50592 folding -> r 1512 6 rvs complex in the cytoplasm. r_1512_6_rvs_complex_formation, no gene assigned.
- KLMA 20459 folding -> r 1517 4 fwd complex in the cytoplasm. r_1517_4_fwd_complex_formation, no gene assigned.
- KLMA 20459 folding -> r 1517 4 rvs complex in the cytoplasm. r_1517_4_rvs_complex_formation, no gene assigned.
- KLMA 80367 folding -> r 1517 5 fwd complex in the cytoplasm. r_1517_5_fwd_complex_formation, no gene assigned.
- KLMA 80367 folding -> r 1517 5 rvs complex in the cytoplasm. r_1517_5_rvs_complex_formation, no gene assigned.
- KLMA 50592 folding -> r 1517 6 fwd complex in the cytoplasm. r_1517_6_fwd_complex_formation, no gene assigned.
- KLMA 50592 folding -> r 1517 6 rvs complex in the cytoplasm. r_1517_6_rvs_complex_formation, no gene assigned.
- KLMA 20459 folding -> r 1518 4 fwd complex in the cytoplasm. r_1518_4_fwd_complex_formation, no gene assigned.
- KLMA 20459 folding -> r 1518 4 rvs complex in the cytoplasm. r_1518_4_rvs_complex_formation, no gene assigned.
- KLMA 80367 folding -> r 1518 5 fwd complex in the cytoplasm. r_1518_5_fwd_complex_formation, no gene assigned.
- KLMA 80367 folding -> r 1518 5 rvs complex in the cytoplasm. r_1518_5_rvs_complex_formation, no gene assigned.
- KLMA 50592 folding -> r 1518 6 fwd complex in the cytoplasm. r_1518_6_fwd_complex_formation, no gene assigned.
- KLMA 50592 folding -> r 1518 6 rvs complex in the cytoplasm. r_1518_6_rvs_complex_formation, no gene assigned.
- KLMA 20459 folding -> r 1519 3 fwd complex in the cytoplasm. r_1519_3_fwd_complex_formation, no gene assigned.
- KLMA 20459 folding -> r 1519 3 rvs complex in the cytoplasm. r_1519_3_rvs_complex_formation, no gene assigned.
- KLMA 80367 folding -> r 1519 4 fwd complex in the cytoplasm. r_1519_4_fwd_complex_formation, no gene assigned.
- KLMA 80367 folding -> r 1519 4 rvs complex in the cytoplasm. r_1519_4_rvs_complex_formation, no gene assigned.
- KLMA 50592 folding -> r 1519 5 fwd complex in the cytoplasm. r_1519_5_fwd_complex_formation, no gene assigned.
- KLMA 50592 folding -> r 1519 5 rvs complex in the cytoplasm. r_1519_5_rvs_complex_formation, no gene assigned.
- KLMA 20459 folding -> r 1528 3 fwd complex in the cytoplasm. r_1528_3_fwd_complex_formation, no gene assigned.
- KLMA 20459 folding -> r 1528 3 rvs complex in the cytoplasm. r_1528_3_rvs_complex_formation, no gene assigned.
- KLMA 80367 folding -> r 1528 4 fwd complex in the cytoplasm. r_1528_4_fwd_complex_formation, no gene assigned.
- KLMA 80367 folding -> r 1528 4 rvs complex in the cytoplasm. r_1528_4_rvs_complex_formation, no gene assigned.
- KLMA 50592 folding -> r 1528 5 fwd complex in the cytoplasm. r_1528_5_fwd_complex_formation, no gene assigned.
- KLMA 50592 folding -> r 1528 5 rvs complex in the cytoplasm. r_1528_5_rvs_complex_formation, no gene assigned.
- KLMA 20459 folding -> r 1544 3 fwd complex in the cytoplasm. r_1544_3_fwd_complex_formation, no gene assigned.
- KLMA 20459 folding -> r 1544 3 rvs complex in the cytoplasm. r_1544_3_rvs_complex_formation, no gene assigned.
- KLMA 80367 folding -> r 1544 4 fwd complex in the cytoplasm. r_1544_4_fwd_complex_formation, no gene assigned.
- KLMA 80367 folding -> r 1544 4 rvs complex in the cytoplasm. r_1544_4_rvs_complex_formation, no gene assigned.
- KLMA 50592 folding -> r 1544 5 fwd complex in the cytoplasm. r_1544_5_fwd_complex_formation, no gene assigned.
- KLMA 50592 folding -> r 1544 5 rvs complex in the cytoplasm. r_1544_5_rvs_complex_formation, no gene assigned.
- KLMA 80367 folding -> r 1554 10 fwd complex in the cytoplasm. r_1554_10_fwd_complex_formation, no gene assigned.
- KLMA 80367 folding -> r 1554 10 rvs complex in the cytoplasm. r_1554_10_rvs_complex_formation, no gene assigned.
- KLMA 50592 folding -> r 1554 11 fwd complex in the cytoplasm. r_1554_11_fwd_complex_formation, no gene assigned.
- KLMA 50592 folding -> r 1554 11 rvs complex in the cytoplasm. r_1554_11_rvs_complex_formation, no gene assigned.
- KLMA 20459 folding -> r 1554 9 fwd complex in the cytoplasm. r_1554_9_fwd_complex_formation, no gene assigned.
- KLMA 20459 folding -> r 1554 9 rvs complex in the cytoplasm. r_1554_9_rvs_complex_formation, no gene assigned.
- KLMA 20459 folding -> r 1565 3 fwd complex in the cytoplasm. r_1565_3_fwd_complex_formation, no gene assigned.
- KLMA 20459 folding -> r 1565 3 rvs complex in the cytoplasm. r_1565_3_rvs_complex_formation, no gene assigned.
- KLMA 80367 folding -> r 1565 4 fwd complex in the cytoplasm. r_1565_4_fwd_complex_formation, no gene assigned.
- KLMA 80367 folding -> r 1565 4 rvs complex in the cytoplasm. r_1565_4_rvs_complex_formation, no gene assigned.
- KLMA 50592 folding -> r 1565 5 fwd complex in the cytoplasm. r_1565_5_fwd_complex_formation, no gene assigned.
- KLMA 50592 folding -> r 1565 5 rvs complex in the cytoplasm. r_1565_5_rvs_complex_formation, no gene assigned.
- KLMA 20459 folding -> r 1566 4 fwd complex in the cytoplasm. r_1566_4_fwd_complex_formation, no gene assigned.
- KLMA 20459 folding -> r 1566 4 rvs complex in the cytoplasm. r_1566_4_rvs_complex_formation, no gene assigned.
- KLMA 80367 folding -> r 1566 5 fwd complex in the cytoplasm. r_1566_5_fwd_complex_formation, no gene assigned.
- KLMA 80367 folding -> r 1566 5 rvs complex in the cytoplasm. r_1566_5_rvs_complex_formation, no gene assigned.
- KLMA 50592 folding -> r 1566 6 fwd complex in the cytoplasm. r_1566_6_fwd_complex_formation, no gene assigned.
- KLMA 50592 folding -> r 1566 6 rvs complex in the cytoplasm. r_1566_6_rvs_complex_formation, no gene assigned.
- KLMA 20459 folding -> r 1570 3 fwd complex in the cytoplasm. r_1570_3_fwd_complex_formation, no gene assigned.
- KLMA 20459 folding -> r 1570 3 rvs complex in the cytoplasm. r_1570_3_rvs_complex_formation, no gene assigned.
- KLMA 80367 folding -> r 1570 4 fwd complex in the cytoplasm. r_1570_4_fwd_complex_formation, no gene assigned.
- KLMA 80367 folding -> r 1570 4 rvs complex in the cytoplasm. r_1570_4_rvs_complex_formation, no gene assigned.
- KLMA 50592 folding -> r 1570 5 fwd complex in the cytoplasm. r_1570_5_fwd_complex_formation, no gene assigned.
- KLMA 50592 folding -> r 1570 5 rvs complex in the cytoplasm. r_1570_5_rvs_complex_formation, no gene assigned.
- KLMA 20459 folding -> r 1571 3 fwd complex in the cytoplasm. r_1571_3_fwd_complex_formation, no gene assigned.
- KLMA 20459 folding -> r 1571 3 rvs complex in the cytoplasm. r_1571_3_rvs_complex_formation, no gene assigned.
- KLMA 80367 folding -> r 1571 4 fwd complex in the cytoplasm. r_1571_4_fwd_complex_formation, no gene assigned.
- KLMA 80367 folding -> r 1571 4 rvs complex in the cytoplasm. r_1571_4_rvs_complex_formation, no gene assigned.
- KLMA 50592 folding -> r 1571 5 fwd complex in the cytoplasm. r_1571_5_fwd_complex_formation, no gene assigned.
- KLMA 50592 folding -> r 1571 5 rvs complex in the cytoplasm. r_1571_5_rvs_complex_formation, no gene assigned.
- KLMA 20459 folding -> r 1573 2 fwd complex in the cytoplasm. r_1573_2_fwd_complex_formation, no gene assigned.
- KLMA 20459 folding -> r 1573 2 rvs complex in the cytoplasm. r_1573_2_rvs_complex_formation, no gene assigned.
- KLMA 80367 folding -> r 1573 3 fwd complex in the cytoplasm. r_1573_3_fwd_complex_formation, no gene assigned.
- KLMA 80367 folding -> r 1573 3 rvs complex in the cytoplasm. r_1573_3_rvs_complex_formation, no gene assigned.
- KLMA 50592 folding -> r 1573 4 fwd complex in the cytoplasm. r_1573_4_fwd_complex_formation, no gene assigned.
- KLMA 50592 folding -> r 1573 4 rvs complex in the cytoplasm. r_1573_4_rvs_complex_formation, no gene assigned.
- KLMA 20459 folding -> r 1580 3 fwd complex in the cytoplasm. r_1580_3_fwd_complex_formation, no gene assigned.
- KLMA 20459 folding -> r 1580 3 rvs complex in the cytoplasm. r_1580_3_rvs_complex_formation, no gene assigned.
- KLMA 80367 folding -> r 1580 4 fwd complex in the cytoplasm. r_1580_4_fwd_complex_formation, no gene assigned.
- KLMA 80367 folding -> r 1580 4 rvs complex in the cytoplasm. r_1580_4_rvs_complex_formation, no gene assigned.
- KLMA 50592 folding -> r 1580 5 fwd complex in the cytoplasm. r_1580_5_fwd_complex_formation, no gene assigned.
- KLMA 50592 folding -> r 1580 5 rvs complex in the cytoplasm. r_1580_5_rvs_complex_formation, no gene assigned.
- KLMA 20459 folding -> r 1608 5 fwd complex in the cytoplasm. r_1608_5_fwd_complex_formation, no gene assigned.
- KLMA 20459 folding -> r 1608 5 rvs complex in the cytoplasm. r_1608_5_rvs_complex_formation, no gene assigned.
- KLMA 80367 folding -> r 1608 6 fwd complex in the cytoplasm. r_1608_6_fwd_complex_formation, no gene assigned.
- KLMA 80367 folding -> r 1608 6 rvs complex in the cytoplasm. r_1608_6_rvs_complex_formation, no gene assigned.
- KLMA 50592 folding -> r 1608 7 fwd complex in the cytoplasm. r_1608_7_fwd_complex_formation, no gene assigned.
- KLMA 50592 folding -> r 1608 7 rvs complex in the cytoplasm. r_1608_7_rvs_complex_formation, no gene assigned.
- KLMA 20459 folding -> r 1610 3 fwd complex in the cytoplasm. r_1610_3_fwd_complex_formation, no gene assigned.
- KLMA 20459 folding -> r 1610 3 rvs complex in the cytoplasm. r_1610_3_rvs_complex_formation, no gene assigned.
- KLMA 80367 folding -> r 1610 4 fwd complex in the cytoplasm. r_1610_4_fwd_complex_formation, no gene assigned.
- KLMA 80367 folding -> r 1610 4 rvs complex in the cytoplasm. r_1610_4_rvs_complex_formation, no gene assigned.
- KLMA 50592 folding -> r 1610 5 fwd complex in the cytoplasm. r_1610_5_fwd_complex_formation, no gene assigned.
- KLMA 50592 folding -> r 1610 5 rvs complex in the cytoplasm. r_1610_5_rvs_complex_formation, no gene assigned.
- KLMA 20459 folding -> r 1624 2 fwd complex in the cytoplasm. r_1624_2_fwd_complex_formation, no gene assigned.
- KLMA 20459 folding -> r 1624 2 rvs complex in the cytoplasm. r_1624_2_rvs_complex_formation, no gene assigned.
- KLMA 80367 folding -> r 1624 3 fwd complex in the cytoplasm. r_1624_3_fwd_complex_formation, no gene assigned.
- KLMA 80367 folding -> r 1624 3 rvs complex in the cytoplasm. r_1624_3_rvs_complex_formation, no gene assigned.
- KLMA 50592 folding -> r 1624 4 fwd complex in the cytoplasm. r_1624_4_fwd_complex_formation, no gene assigned.
- KLMA 50592 folding -> r 1624 4 rvs complex in the cytoplasm. r_1624_4_rvs_complex_formation, no gene assigned.
- KLMA 50592 folding -> r 1631 10 fwd complex in the cytoplasm. r_1631_10_fwd_complex_formation, no gene assigned.
- KLMA 50592 folding -> r 1631 10 rvs complex in the cytoplasm. r_1631_10_rvs_complex_formation, no gene assigned.
- KLMA 20459 folding -> r 1631 8 fwd complex in the cytoplasm. r_1631_8_fwd_complex_formation, no gene assigned.
- KLMA 20459 folding -> r 1631 8 rvs complex in the cytoplasm. r_1631_8_rvs_complex_formation, no gene assigned.
- KLMA 80367 folding -> r 1631 9 fwd complex in the cytoplasm. r_1631_9_fwd_complex_formation, no gene assigned.
- KLMA 80367 folding -> r 1631 9 rvs complex in the cytoplasm. r_1631_9_rvs_complex_formation, no gene assigned.
- KLMA 20459 folding -> r 1639 3 fwd complex in the cytoplasm. r_1639_3_fwd_complex_formation, no gene assigned.
- KLMA 20459 folding -> r 1639 3 rvs complex in the cytoplasm. r_1639_3_rvs_complex_formation, no gene assigned.
- KLMA 80367 folding -> r 1639 4 fwd complex in the cytoplasm. r_1639_4_fwd_complex_formation, no gene assigned.
- KLMA 80367 folding -> r 1639 4 rvs complex in the cytoplasm. r_1639_4_rvs_complex_formation, no gene assigned.
- KLMA 50592 folding -> r 1639 5 fwd complex in the cytoplasm. r_1639_5_fwd_complex_formation, no gene assigned.
- KLMA 50592 folding -> r 1639 5 rvs complex in the cytoplasm. r_1639_5_rvs_complex_formation, no gene assigned.
- KLMA 20459 folding -> r 1646 3 fwd complex in the cytoplasm. r_1646_3_fwd_complex_formation, no gene assigned.
- KLMA 20459 folding -> r 1646 3 rvs complex in the cytoplasm. r_1646_3_rvs_complex_formation, no gene assigned.
- KLMA 80367 folding -> r 1646 4 fwd complex in the cytoplasm. r_1646_4_fwd_complex_formation, no gene assigned.
- KLMA 80367 folding -> r 1646 4 rvs complex in the cytoplasm. r_1646_4_rvs_complex_formation, no gene assigned.
- KLMA 50592 folding -> r 1646 5 fwd complex in the cytoplasm. r_1646_5_fwd_complex_formation, no gene assigned.
- KLMA 50592 folding -> r 1646 5 rvs complex in the cytoplasm. r_1646_5_rvs_complex_formation, no gene assigned.
- KLMA 20459 folding -> r 1653 3 fwd complex in the cytoplasm. r_1653_3_fwd_complex_formation, no gene assigned.
- KLMA 20459 folding -> r 1653 3 rvs complex in the cytoplasm. r_1653_3_rvs_complex_formation, no gene assigned.
- KLMA 80367 folding -> r 1653 4 fwd complex in the cytoplasm. r_1653_4_fwd_complex_formation, no gene assigned.
- KLMA 80367 folding -> r 1653 4 rvs complex in the cytoplasm. r_1653_4_rvs_complex_formation, no gene assigned.
- KLMA 50592 folding -> r 1653 5 fwd complex in the cytoplasm. r_1653_5_fwd_complex_formation, no gene assigned.
- KLMA 50592 folding -> r 1653 5 rvs complex in the cytoplasm. r_1653_5_rvs_complex_formation, no gene assigned.
- KLMA 20459 folding -> r 1668 4 fwd complex in the cytoplasm. r_1668_4_fwd_complex_formation, no gene assigned.
- KLMA 20459 folding -> r 1668 4 rvs complex in the cytoplasm. r_1668_4_rvs_complex_formation, no gene assigned.
- KLMA 80367 folding -> r 1668 5 fwd complex in the cytoplasm. r_1668_5_fwd_complex_formation, no gene assigned.
- KLMA 80367 folding -> r 1668 5 rvs complex in the cytoplasm. r_1668_5_rvs_complex_formation, no gene assigned.
- KLMA 50592 folding -> r 1668 6 fwd complex in the cytoplasm. r_1668_6_fwd_complex_formation, no gene assigned.
- KLMA 50592 folding -> r 1668 6 rvs complex in the cytoplasm. r_1668_6_rvs_complex_formation, no gene assigned.
- KLMA 20459 folding -> r 1673 2 fwd complex in the cytoplasm. r_1673_2_fwd_complex_formation, no gene assigned.
- KLMA 20459 folding -> r 1673 2 rvs complex in the cytoplasm. r_1673_2_rvs_complex_formation, no gene assigned.
- KLMA 80367 folding -> r 1673 3 fwd complex in the cytoplasm. r_1673_3_fwd_complex_formation, no gene assigned.
- KLMA 80367 folding -> r 1673 3 rvs complex in the cytoplasm. r_1673_3_rvs_complex_formation, no gene assigned.
- KLMA 50592 folding -> r 1673 4 fwd complex in the cytoplasm. r_1673_4_fwd_complex_formation, no gene assigned.
- KLMA 50592 folding -> r 1673 4 rvs complex in the cytoplasm. r_1673_4_rvs_complex_formation, no gene assigned.
- KLMA 20459 folding -> r 1678 3 fwd complex in the cytoplasm. r_1678_3_fwd_complex_formation, no gene assigned.
- KLMA 20459 folding -> r 1678 3 rvs complex in the cytoplasm. r_1678_3_rvs_complex_formation, no gene assigned.